One subsystem of AGORA2 Pseudomonas aeruginosa 19BR, a genome-scale metabolic model of Pseudomonas aeruginosa 19BR, version 2.01: 4 reactions and 6 genes.
Reactions are grouped by the subsystem they have in other AGORA2 strains.

reaction | equation | compartment | EC | gene rule | PMID
GTP Cyclohydrolase I | GTP + H2O => 7,8-dihydroneopterin 3-triphosphate(4-) + Formate + H+ | cytoplasm | 3.5.4.16 | 1051003.3.1746_1.peg or 1051003.3.3934_1.peg or 1051003.3.6277_2.peg | -
Tetrahydrobiopterin-4A-Carbinolamine Dehydratase | 4a-hydroxytetrahydrobiopterin => 6,7-dihydrobiopterin + H2O | cytoplasm | - | WP_003085898.1 or IAI_RS0104530 | -
6, 7-Dihydropteridine Reductase | 6,7-dihydrobiopterin + H+ + NADH => NAD+ + 5,6,7,8-tetrahydrobiopterin | cytoplasm | 1.5.1.34 | IAI_RS0129720 | -
NADPH:6, 7-Dihydropteridine Oxidoreductase Ec:1.5.1.34 | 6,7-dihydrobiopterin + H+ + NADPH => NADP+ + 5,6,7,8-tetrahydrobiopterin | cytoplasm | - | IAI_RS0129720 | -

Genes: IAI_RS0129720, 1051003.3.1746_1.peg, 1051003.3.3934_1.peg, 1051003.3.6277_2.peg, WP_003085898.1, IAI_RS0104530

Subsystem: Tetrahydrobiopterin metabolism